# Biosynthesis of nucleotide sugars - Mariniflexile litorale
KEGG pathway mlil01250
Organism: Mariniflexile litorale (Prokaryotes > Bacteria > Bacteroidota > Mariniflexile)
Projected from a reference pathway through KEGG orthologs, so not all of it need apply to this organism.
Only part of this genome's gene assignments is listed here.
Class: Pathway map

CMP-KDO biosynthesis, ribulose-5P => CMP-KDO (module M00063, complete in this genome)
(1) D-Ribulose 5-phosphate => D-Arabinose 5-phosphate. D-Arabinose 5-phosphate <=> D-Ribulose 5-phosphate (R01530, EC 5.3.1.13). Catalysed by arabinose-5-phosphate isomerase: QLS71_013190.
(2) D-Arabinose 5-phosphate => 3-Deoxy-D-manno-octulosonate 8-phosphate. 3-Deoxy-D-manno-octulosonate 8-phosphate + Orthophosphate <=> Phosphoenolpyruvate + D-Arabinose 5-phosphate + H2O (R03254, EC 2.5.1.55). Catalysed by 2-dehydro-3-deoxyphosphooctonate aldolase (KDO 8-P synthase): kdsA (QLS71_012455).
(3) 3-Deoxy-D-manno-octulosonate 8-phosphate => 3-Deoxy-D-manno-octulosonate. 3-Deoxy-D-manno-octulosonate 8-phosphate + H2O <=> 3-Deoxy-D-manno-octulosonate + Orthophosphate (R03350, EC 3.1.3.45). Catalysed by 3-deoxy-D-manno-octulosonate 8-phosphate phosphatase (KDO 8-P phosphatase): QLS71_018580.
(4) 3-Deoxy-D-manno-octulosonate => CMP-3-deoxy-D-manno-octulosonate. CTP + 3-Deoxy-D-manno-octulosonate <=> Diphosphate + CMP-3-deoxy-D-manno-octulosonate (R03351, EC 2.7.7.38). Catalysed by 3-deoxy-manno-octulosonate cytidylyltransferase (CMP-KDO synthetase): kdsB (QLS71_017845).

dTDP-L-Rha biosynthesis, Glc-1P => dTDP-L-Rha (module M00793, complete in this genome)
(1) D-Glucose 1-phosphate => dTDP-glucose. dTTP + D-Glucose 1-phosphate <=> Diphosphate + dTDP-glucose (R02328, EC 2.7.7.24). Catalysed by glucose-1-phosphate thymidylyltransferase: QLS71_006640, rfbA (QLS71_006895), rfbA (QLS71_016770).
(2) dTDP-glucose => dTDP-4-oxo-6-deoxy-D-glucose. dTDP-glucose <=> dTDP-4-oxo-6-deoxy-D-glucose + H2O (R06513, EC 4.2.1.46). Catalysed by dTDP-glucose 4,6-dehydratase: QLS71_006775, rfbB (QLS71_006900), rfbB (QLS71_016760).
(3) dTDP-4-oxo-6-deoxy-D-glucose <=> dTDP-4-dehydro-beta-L-rhamnose (R06514, EC 5.1.3.13). Catalysed by dTDP-4-dehydrorhamnose 3,5-epimerase: rfbC (QLS71_006890).
(4) dTDP-4-dehydro-beta-L-rhamnose => dTDP-L-rhamnose. dTDP-L-rhamnose + NADP+ <=> dTDP-4-dehydro-beta-L-rhamnose + NADPH + H+ (R02777, EC 1.1.1.133). Catalysed by dTDP-4-dehydrorhamnose reductase: rfbD (QLS71_006885).

UDP-GalNAcA biosynthesis, UDP-GlcNAc => UDP-GalNAcA (module M01036, complete in this genome)
(1) UDP-N-acetyl-alpha-D-glucosamine => UDP-N-acetyl-2-amino-2-deoxy-D-glucuronate. UDP-N-acetyl-alpha-D-glucosamine + 2 NAD+ + H2O <=> UDP-N-acetyl-2-amino-2-deoxy-D-glucuronate + 2 NADH + 2 H+ (R00421, EC 1.1.1.136). Catalysed by UDP-N-acetyl-D-glucosamine/UDP-N-acetyl-D-galactosamine dehydrogenase: QLS71_016755.
(2) UDP-N-acetyl-2-amino-2-deoxy-D-glucuronate <=> UDP-N-acetyl-D-galactosaminuronic acid (R08706, EC 5.1.3.45). Catalysed by UDP-N-acetylglucosamine/UDP-N-acetyl-alpha-D-glucosaminouronate 4-epimerase: QLS71_016745.
(3) From the substrate of step 1: UDP-N-acetyl-alpha-D-glucosamine <=> UDP-N-acetyl-D-galactosamine (R00418, EC 5.1.3.7). Catalysed by UDP-N-acetylglucosamine/UDP-N-acetyl-alpha-D-glucosaminouronate 4-epimerase: QLS71_016745.
(4) UDP-N-acetyl-D-galactosamine => UDP-N-acetyl-D-galactosaminuronic acid. UDP-N-acetyl-D-galactosamine + 2 NAD+ + H2O <=> UDP-N-acetyl-D-galactosaminuronic acid + 2 NADH + 2 H+ (R06894, EC 1.1.1.-). Catalysed by UDP-N-acetyl-D-glucosamine/UDP-N-acetyl-D-galactosamine dehydrogenase: QLS71_016755.

GDP-Man biosynthesis, Fru-6P => GDP-Man (module M01000, complete in this genome)
(1) D-Fructose 6-phosphate <=> D-Mannose 6-phosphate. D-Mannose 6-phosphate <=> D-Fructose 6-phosphate (R00772, EC 5.3.1.8). Catalysed by mannose-6-phosphate isomerase: QLS71_012050.
(2) D-Mannose 6-phosphate <=> D-Mannose 1-phosphate (R01818, EC 5.4.2.8). Catalysed by phosphomannomutase: glmM (QLS71_015715).
(3) D-Mannose 1-phosphate => GDP-mannose. GTP + D-Mannose 1-phosphate <=> Diphosphate + GDP-mannose (R00885, EC 2.7.7.13). Catalysed by mannose-1-phosphate guanylyltransferase: QLS71_010015.

UDP-Gal biosynthesis, Gal => UDP-Gal (module M00554, complete in this genome)
(1) alpha-D-Galactose => alpha-D-Galactose 1-phosphate. ATP + alpha-D-Galactose <=> ADP + alpha-D-Galactose 1-phosphate (R01092, EC 2.7.1.6). Catalysed by galactokinase: galK (QLS71_014235).
(2) alpha-D-Galactose 1-phosphate => UDP-alpha-D-galactose. UDP-glucose + alpha-D-Galactose 1-phosphate <=> D-Glucose 1-phosphate + UDP-alpha-D-galactose (R00955, EC 2.7.7.12). Catalysed by UDPglucose--hexose-1-phosphate uridylyltransferase: QLS71_014230.

UDP-GlcA/GalA biosynthesis, UDP-Glc => UDP-GlcA => UDP-GalA (module M00999, complete in this genome)
(1) UDP-glucose => UDP-glucuronate. UDP-glucose + H2O + 2 NAD+ <=> UDP-glucuronate + 2 NADH + 2 H+ (R00286, EC 1.1.1.22). Catalysed by UDPglucose 6-dehydrogenase: QLS71_002705, QLS71_016750.
(2) UDP-glucuronate <=> UDP-D-galacturonate (R01385, EC 5.1.3.6). Catalysed by UDP-glucuronate 4-epimerase: QLS71_016765.

UDP-MurNAc biosynthesis, Fru-6P => UDP-MurNAc (module M00995, partly present)
(1) D-Fructose 6-phosphate => D-Glucosamine 6-phosphate. L-Glutamine + D-Fructose 6-phosphate <=> L-Glutamate + D-Glucosamine 6-phosphate (R00768, EC 2.6.1.16). Catalysed by glutamine---fructose-6-phosphate transaminase (isomerizing): glmS (QLS71_005910).
(2) D-Glucosamine 6-phosphate => alpha-D-Glucosamine 1-phosphate. Reaction R02060.
(3) alpha-D-Glucosamine 1-phosphate => N-Acetyl-alpha-D-glucosamine 1-phosphate. Reaction R05332.
(4) N-Acetyl-alpha-D-glucosamine 1-phosphate => UDP-N-acetyl-alpha-D-glucosamine. Reaction R00416.
(5) UDP-N-acetyl-alpha-D-glucosamine => UDP-N-acetyl-3-(1-carboxyvinyl)-D-glucosamine. Phosphoenolpyruvate + UDP-N-acetyl-alpha-D-glucosamine <=> UDP-N-acetyl-3-(1-carboxyvinyl)-D-glucosamine + Orthophosphate (R00660, EC 2.5.1.7). Catalysed by UDP-N-acetylglucosamine 1-carboxyvinyltransferase: murA (QLS71_018720).
(6) UDP-N-acetyl-3-(1-carboxyvinyl)-D-glucosamine => UDP-N-acetylmuramate. UDP-N-acetylmuramate + NAD+ <=> UDP-N-acetyl-3-(1-carboxyvinyl)-D-glucosamine + NADH + H+ (R03191, EC 1.3.1.98). Catalysed by UDP-N-acetylmuramate dehydrogenase: murB (QLS71_003625). Alternatively: UDP-N-acetylmuramate + NADP+ <=> UDP-N-acetyl-3-(1-carboxyvinyl)-D-glucosamine + NADPH + H+ (R03192, EC 1.3.1.98). Catalysed by UDP-N-acetylmuramate dehydrogenase: murB.

Further reactions
- UDP-N-acetyl-alpha-D-glucosamine => UDP-2-acetamido-2,6-dideoxy-beta-L-arabino-hexos-4-ulose. UDP-N-acetyl-alpha-D-glucosamine <=> UDP-2-acetamido-2,6-dideoxy-beta-L-arabino-hexos-4-ulose + H2O (R09697, EC 4.2.1.115). Catalysed by UDP-N-acetylglucosamine 4,6-dehydratase: pseB (QLS71_006880).
- 2,4-Bis(acetamido)-2,4,6-trideoxy-beta-L-altropyranose => Pseudaminic acid. 2,4-Bis(acetamido)-2,4,6-trideoxy-beta-L-altropyranose + Phosphoenolpyruvate + H2O <=> Pseudaminic acid + Orthophosphate (R09841, EC 2.5.1.97). Catalysed by pseudaminic acid synthase: pseI (QLS71_006835).
- UDP-2-acetamido-2-deoxy-alpha-D-ribo-hex-3-uluronate => UDP-2-acetamido-3-amino-2,3-dideoxy-alpha-D-glucuronate. UDP-2-acetamido-2-deoxy-alpha-D-ribo-hex-3-uluronate + L-Glutamate <=> UDP-2-acetamido-3-amino-2,3-dideoxy-alpha-D-glucuronate + 2-Oxoglutarate (R10141, EC 2.6.1.98). Catalysed by UDP-2-acetamido-2-deoxy-ribo-hexuluronate aminotransferase: QLS71_004825.
- 1,6-Anhydro-N-acetyl-beta-muramate => N-Acetylmuramic acid 6-phosphate. ATP + 1,6-Anhydro-N-acetyl-beta-muramate + H2O <=> ADP + N-Acetylmuramic acid 6-phosphate (R12755, EC 2.7.1.170). Catalysed by anhydro-N-acetylmuramic acid kinase: QLS71_009895.
- alpha-D-Glucose 6-phosphate => D-Glucose 1-phosphate. D-Glucose 1-phosphate <=> alpha-D-Glucose 6-phosphate (R00959, EC 5.4.2.2). Catalysed by phosphoglucomutase: QLS71_002055.
- myo-Inositol => D-Glucuronate. myo-Inositol + Oxygen <=> D-Glucuronate + H2O (R01184, EC 1.13.99.1). Catalysed by inositol oxygenase: QLS71_001375.
- UDP-glucose <=> UDP-alpha-D-galactose (R00291, EC 5.1.3.2). Catalysed by UDP-glucose 4-epimerase: galE (QLS71_004820).
- D-Glucose 1-phosphate => ADP-glucose. ATP + D-Glucose 1-phosphate <=> Diphosphate + ADP-glucose (R00948, EC 2.7.7.27). Catalysed by glucose-1-phosphate adenylyltransferase: QLS71_007170.
- GDP-mannose => GDP-D-mannuronate. GDP-mannose + H2O + 2 NAD+ <=> GDP-D-mannuronate + 2 NADH + 2 H+ (R00880, EC 1.1.1.132). Catalysed by GDP-mannose 6-dehydrogenase: QLS71_002625.
- alpha-D-Glucose 6-phosphate <=> D-Fructose 6-phosphate (R13199, EC 5.3.1.9). Catalysed by glucose-6-phosphate isomerase: pgi (QLS71_005800).
- D-Fructose => D-Fructose 6-phosphate. ATP + D-Fructose <=> ADP + D-Fructose 6-phosphate (R00760, EC 2.7.1.4). Catalysed by fructokinase: QLS71_001095, QLS71_017505.

Modules complete in this genome
- CMP-KDO biosynthesis, ribulose-5P => CMP-KDO (M00063)
- UDP-Gal biosynthesis, Gal => UDP-Gal (M00554)
- dTDP-L-Rha biosynthesis, Glc-1P => dTDP-L-Rha (M00793)
- UDP-GalNAcA biosynthesis, UDP-GlcNAc => UDP-GalNAcA (M01036)
- UDP-GlcA/GalA biosynthesis, UDP-Glc => UDP-GlcA => UDP-GalA (M00999)
- GDP-Man biosynthesis, Fru-6P => GDP-Man (M01000)
